AGORA2 Escherichia coli NE1487, a genome-scale metabolic model of Escherichia coli NE1487: subsystems with one or two reactions

- 1-Hydroxy-2-naphthoate + 2 H+ + NADH + O2 -> 1,2-Naphthalenediol + CO2 + H2O + NAD+ in the cytosol. Salicylate hydroxylase (EC 1.14.13.1), encoded by WP_000170147.1.
- H+ + NADH + O2 + Salicylic acid, o-Hydroxybenzoic acid -> Catechol + CO2 + H2O + NAD+ in the cytosol. salicylate,NADH:oxygen oxidoreductase (1-hydroxylating, decarboxylating) (EC 1.14.13.1), encoded by WP_000170147.1.
Subsystem: Polycyclic aromatic hydrocarbon degradation

- ATP + Dimethylallyl diphosphate + H+ <-> Isopentenyladenosine-5-triphosphate + Diphosphate in the cytosol. 2-Isopentenyl-diphosphate:ATP delta2-isopentenyltransferase, encoded by WP_000764731.1 or BF01_RS05330.
- ADP + Dimethylallyl diphosphate + H+ <-> Isopnetenyladenosine-5-diphosphate + Diphosphate in the cytosol. 2-Isopentenyl-diphosphate:ADP delta2-isopentenyltransferase, encoded by WP_000764731.1 or BF01_RS05330.
Subsystem: Zeatin biosynthesis

- (Hydroxymethylphenyl)succinyl-CoA + NAD+ <-> Benzoylsuccinyl-CoA + H+ + NADH in the cytosol. (3S)-3-Hydroxyacyl-CoA:NAD+ oxidoreductase, encoded by BF01_RS01895 or BF01_RS09290.
- 4-Methylmuconolactone <-> 3-Methylmuconolactone in the cytosol. 4-Carboxymethyl-4-methylbut-2-en-1,4-olide methylmutase, encoded by WP_001295318.1.
Subsystem: Toluene degradation

- 3-hydroxypropanoyl-CoA(4-) <-> H2O + acryloyl-CoA(4-) in the cytosol. 3-Hydroxypropionyl-CoA hydro-lyase, encoded by (BF01_RS09290 or BF01_RS01895) or (WP_001069467.1 or BF01_RS12255).
Subsystem: Carbon fixation pathways in prokaryotes

- 2-Aminobut-2-enoate + H2O <-> 2-Oxobutanoate + Ammonium in the cytosol. 2-Aminobut-2-enoate aminohydrolase (spontaneous), encoded by BF01_RS11810.
Subsystem: Glycine, serine and threonine metabolism

- Biuret + H2O <-> Allophanate + Ammonium in the cytosol. biuret amidohydrolase, encoded by WP_000114984.1 or BF01_RS04860.
- Biuret + H2O + H+ <-> CO2 + Ammonium + Urea in the cytosol. Biuret amidohydrolase, encoded by WP_000114984.1 or BF01_RS04860.
Subsystem: Atrazine degradation

- Benzamide [extracellular space] <-> Benzamide [periplasm]. Benzamide diffusion extracellular to periplasm, no gene assigned.
Subsystem: Transport, extracellular

- (3S)-Citryl-CoA <-> Acetyl-CoA + H+ + Oxaloacetate in the cytosol. (3S)-citryl-CoA oxaloacetate-lyase (acetyl-CoA-forming), encoded by BF01_RS17185 or WP_000478717.1.
Subsystem: C5-branched dibasic acid metabolism

- 2 Ferrocytochrome C + Hydrogen peroxide + 2 H+ -> 2 Ferricytochrome c + 2 H2O in the cytosol. Cytochrome c peroxidase (EC 1.11.1.5), encoded by WP_000784815.1.
- H2O + Diphosphate -> H+ + 2 phosphate in the cytosol. Inorganic Diphosphatase (EC 3.6.1.1), encoded by WP_000055075.1 or BF01_RS24990.
Subsystem: Oxidative phosphorylation

- 25(S)-trihydroxycoprostanoyl-CoA + NAD+ <-> 3a,7a-Dihydroxy-5b-24-oxocholestanoyl-CoA + H+ + NADH in the cytosol. 3alpha,7alpha,24-trihydroxy-5beta-cholestanoyl-CoA oxidoreductase (NAD), encoded by BF01_RS09290 or BF01_RS01895.
- 11-deoxycorticosterone <-> 20-Hydroxy-3-oxopregn-4-en-21-al in the cytosol. 11-Deoxycorticosterone ketol-isomerase, encoded by BF01_RS07195 or WP_001033898.1.
Subsystem: Steroid metabolism

- H2O + Isochorismate -> 2,3-Dihydro-2,3-dihydroxybenzoate + Pyruvate in the cytosol. isochorismatase (EC 3.3.2.1), encoded by BF01_RS21055 or WP_000891621.1.
- 2,3-Dihydro-2,3-dihydroxybenzoate + NAD+ <-> 2,3-Dihydroxybenzoate + H+ + NADH in the cytosol. 2,3-dihydro-2,3-dihydroxybenzoate dehydrogenase (EC 1.3.1.28), encoded by BF01_RS21050.
Subsystem: Biosynthesis of siderophore group nonribosomal peptides

- CDP-4-dehydro-3-6-dideoxy-D-glucose + H2O + NAD+ <-> CDP-4-dehydro-6-deoxy-D-glucose + H+ + NADH in the cytosol. CDP-4-dehydro-3,6-dideoxy-D-glucose:NAD+ 3-oxydoreductase, encoded by WP_000643340.1 or WP_000667043.1.
- CDP-4-dehydro-3-6-dideoxy-D-glucose + H2O + NADP+ <-> CDP-4-dehydro-6-deoxy-D-glucose + H+ + NADPH in the cytosol. CDP-4-dehydro-3,6-dideoxy-D-glucose:NADP+ 3-oxydoreductase, encoded by WP_000667043.1 or WP_000643340.1.
Subsystem: Polyketide sugar unit biosynthesis

- 2,3-Dimethylmalate <-> Propionate + Pyruvate in the cytosol. 2,3-Dimethylmalate pyruvate-lyase, encoded by WP_000640002.1.
Subsystem: Nicotine degradation

- 2-Oxoglutarate + Gibberellin A9 + O2 <-> CO2 + Gibberellin A4 + Succinate in the cytosol. (Gibberellin-9),2-oxoglutarate:oxygen oxidoreductase (3beta-hydroxylating), encoded by WP_000004024.1.
- 2-Oxoglutarate + Gibberellin 20 + O2 -> CO2 + Gibberellin 1 + Succinate in the cytosol. (Gibberellin-20),2-oxoglutarate:oxygen oxidoreductase (3beta-hydroxylating), encoded by WP_000004024.1.
Subsystem: Diterpenoid biosynthesis

- H2O + Lactulose -> D-Fructose + D-Galactose in the cytosol. B-galactosidase (Lactulose), encoded by 1005485.3.4208_12.peg or 1005485.3.676_12.peg.
Subsystem: Heparan sulfate degradation

- L-Glutamyl-tRNA(Glu) + H+ + NADPH -> L-Glutamate 1-semialdehyde + NADP+ + tRNA (Glu) in the cytosol. glutamyl-tRNA reductase (EC 1.2.1.70), encoded by BF01_RS16070 or WP_001299679.1.
- ATP + L-glutamate + tRNA (Glu) -> AMP + L-Glutamyl-tRNA(Glu) + Diphosphate in the cytosol. Glutamyl-tRNA synthetase (EC 6.1.1.17), encoded by BF01_RS09005.
Subsystem: tRNA Charging

- gibberellin A1(1-) + H2O -> GA2 + D-Galactose in the cytosol. Beta-Galactosidase (EC 3.2.1.23), encoded by WP_000177949.1 or BF01_RS22220.
Subsystem: Glycosphingolipid metabolism

- 5(S)-HPETE(1-) + 2 Reduced glutathione -> 5(S)-HETE + Oxidized glutathione + H2O in the cytosol. Glutathione Peroxidase (EC 1.11.1.9), encoded by BF01_RS12950 or WP_001154193.1.
Subsystem: Arachidonic acid metabolism

- 3a,7a-Dihydroxy-5b-24-oxocholestanoyl-CoA + CoA -> chenodeoxycholoyl coenzyme a + Propanoyl-CoA in the cytosol. Propanoyl Coenzyme A C-Acyltransferase cytosolic, encoded by WP_001301800.1 or BF01_RS22230.
- NAD+ + 5beta-cholestane-3alpha,7alpha,26-triol <-> H+ + NADH + 3alpha,7alpha-dihydroxy-5beta-cholestan-26-al in the cytosol. Alcohol Dehydrogenase Bile Acid Biosynthesis, encoded by BF01_RS15935 or BF01_RS14400 or BF01_RS24825 or BF01_RS03310 or BF01_RS22305.
Subsystem: Bile acid synthesis

- Protein serine <-> [Protein]-D-serine in the cytosol. [Protein]-L-serine epimerase, encoded by BF01_RS01275 or WP_000201819.1.
- ATP + Protein histidine -> ADP + H+ + Protein N-pros-phosphohistidine in the cytosol. ATP:protein-L-histidine N(pi)-phosphotransferase, encoded by BF01_RS09500 or BF01_RS05635 or WP_000095707.1.
Subsystem: Histone phosphorylation

- cis-2-Methyl-5-isopropylhexa-2,5-dienal + H2O + NAD+ <-> cis-2-Methyl-5-isopropylhexa-2,5-dienoic acid + 2 H+ + NADH in the cytosol. cis-2-Methyl-5-isopropylhexa-2,5-dienal dehydrogenase, encoded by BF01_RS04240 or WP_000799956.1.
- H2O + NAD+ + trans-2-Methyl-5-isopropylhexa-2,5-dienal <-> 2 H+ + NADH + trans-2-Methyl-5-isopropylhexa-2,5-dienoic acid in the cytosol. trans-2-Methyl-5-isopropylhexa-2,5-dienal dehydrogenase, encoded by BF01_RS04240 or WP_000799956.1.
Subsystem: Limonene and pinene degradation

- Ornithine <-> D-ornithinium(1+) in the cytosol. Ornithine racemase, encoded by BF01_RS01895 or BF01_RS09290.
Subsystem: D-Arginine and D-ornithine metabolism

- (Z)-Phenylacetaldehyde oxime <-> Benzyl cyanide + H2O in the cytosol. (Z)-phenylacetaldehyde-oxime hydro-lyase, encoded by BF01_RS00785 or BF01_RS16140.
Subsystem: Cyanoamino acid metabolism

- H2O + pantetheine -> cysteaminium + (R)-Pantothenate in the cytosol. (R)-Pantetheine Amidohydrolase (EC 3.5.1.92), encoded by WP_000368529.1 or BF01_RS12790.
- N-[(R)-pantothenoyl]-L-cysteinate + ATP <-> N-((R)-4-Phosphopantothenoyl)-L-cysteine + ADP + H+ in the cytosol. ATP:Pantothenate 4-Phosphotransferase (EC 2.7.1.33), encoded by BF01_RS01260.
Subsystem: CoA catabolism

- ATP + Lipoate <-> lipoyl-AMP(1-) + Diphosphate in the cytosol. RE1944 (EC 2.3.1.65), encoded by BF01_RS32080.
Subsystem: Lipoate metabolism

- 1,2-Dehydroreticulinium + NADPH <-> NADP+ + (R)-Reticuline in the cytosol. (R)-reticuline:NADP+ oxidoreductase, encoded by BF01_RS03720 or WP_001143832.1.
- S-Adenosyl-L-methionine + Phospholipid olefinic fatty acid <-> S-Adenosyl-L-homocysteine + H+ + Phospholipid methylene fatty acid in the cytosol. S-Adenosyl-L-methionine:unsaturated-phospholipid methyltransferase, encoded by BF01_RS01950.
Subsystem: Isoquinoline alkaloid biosynthesis

- H2O + Sedoheptulose 1,7-bisphosphate -> phosphate + Sedoheptulose 7-phosphate in the cytosol. Sedoheptulose 1,7-bisphosphate 1-phosphohydrolase, encoded by BF01_RS11010.
Subsystem: Carbon fixation in photosynthetic organisms

- H2O + Se-Adenosylselenohomocysteine -> Adenosine + Selenohomocysteine in the cytosol. Se-Adenosylselenohomocysteine Hydrolase (EC 3.3.1.1), encoded by WP_000891621.1.
- ATP + H2O + Selenide -> AMP + phosphate + Selenophosphate in the cytosol. Selenophosphate Synthase (EC 2.7.9.3), encoded by BF01_RS12690 or (WP_000371930.1 or WP_001302096.1).
Subsystem: Selenoamino acid metabolism